EMBL GEMs Paeniclostridium sordellii CBA7122: Glycine and Serine Metabolism
Organism: Paeniclostridium sordellii CBA7122
4 reactions and 8 genes.
The model file names no subsystems; reactions are grouped by the subsystem or pathway that their identifiers have in BiGG, VMH, KEGG or MetaCyc, so a group may be only a fragment of its pathway.

1. Phosphoserine phosphatase (L-serine) (PSP_L), EC 3.1.3.3
   H2O + O-Phospho-L-serine -> Phosphate + L-Serine  (cytosol)
   Genes: ATCC9714_RS14850 [WP_021127517_1]

2. Glycine hydroxymethyltransferase, reversible (GHMT2r), EC 2.1.2.1
   L-Serine + 5,6,7,8-Tetrahydrofolate <-> Glycine + H2O + 5,10-Methylenetetrahydrofolate  (cytosol)
   Genes: WP_057542439.1

3. Glycine C-acetyltransferase (GLYAT), EC 2.3.1.37
   Acetyl-CoA + Glycine <-> L-2-Amino-3-oxobutanoate + Coenzyme A  (cytosol)
   Genes: WP_057536649.1 or WP_057539007.1

4. L-serine deaminase (SERD_L), EC 4.3.1.19
   L-Serine -> Ammonium + Pyruvate  (cytosol)
   Genes: ATCC9714_RS03590 [WP_021128834_1] or ilvA [WP_021129062_1] or (WP_021129060.1 and sdaAB [WP_021129061_1])

Genes: WP_057542439.1, WP_057536649.1, WP_057539007.1, ATCC9714_RS14850, ATCC9714_RS03590, ilvA, WP_021129060.1, sdaAB